One subsystem of Gut microbiome atlas model msp_0700, a genome-scale metabolic model of Megasphaera sp. ASD88 & An286 & AJH120 (metagenomic species pangenome msp_0700): 64 reactions.
The model file names no subsystems; reactions are grouped by the subsystem or pathway that their identifiers have in BiGG, VMH, KEGG or MetaCyc, so a group may be only a fragment of its pathway.

reaction | equation | compartment | EC | gene rule | PMID
ATP phosphohydrolase (protein-secreting) | H2O + ATP -> ADP + Phosphate + H+ | cytosol | 3.6.1.3, 3.6.1.5, 3.6.1.8, 3.6.1.15, 3.6.3.1, 3.6.3.2, 3.6.3.3, 3.6.3.4, 3.6.3.5, 3.6.3.6, 3.6.3.7, 3.6.3.8, 3.6.3.9, 3.6.3.10, 3.6.3.11, 3.6.3.12, 3.6.3.14, 3.6.3.15, 3.6.3.16, 3.6.3.17, 3.6.3.18, 3.6.3.19, 3.6.3.20, 3.6.3.21, 3.6.3.22, 3.6.3.23, 3.6.3.24, 3.6.3.25, 3.6.3.26, 3.6.3.27, 3.6.3.28, 3.6.3.29, 3.6.3.30, 3.6.3.31, 3.6.3.32, 3.6.3.33, 3.6.3.34, 3.6.3.35, 3.6.3.36, 3.6.3.37, 3.6.3.38, 3.6.3.39, 3.6.3.40, 3.6.3.41, 3.6.3.42, 3.6.3.43, 3.6.3.44, 3.6.3.46, 3.6.3.47, 3.6.3.48, 3.6.3.49, 3.6.3.50, 3.6.3.51, 3.6.3.52, 3.6.3.53, 3.6.4.1, 3.6.4.2, 3.6.4.3, 3.6.4.4, 3.6.4.5, 3.6.4.6, 3.6.4.7, 3.6.4.8, 3.6.4.9, 3.6.4.10, 3.6.4.11, 3.6.1.- | - | -
ATP pyrophosphohydrolase | H2O + ATP -> PPi + AMP | cytosol | 3.6.1.8 | - | -
ATP:AMP phosphotransferase | ATP + AMP <-> 2 ADP | cytosol | 2.7.4.3 | - | -
AMP phosphoribohydrolase | H2O + AMP <-> ribose-5-phosphate + Adenine | cytosol | 3.2.2.4 | - | -
AMP:pyrophosphate phosphoribosyltransferase | PRPP + Adenine -> PPi + AMP | cytosol | 2.4.2.7, 2.4.2.8 | - | -
Adenine aminohydrolase | H2O + H+ + Adenine -> NH3 + HYXN | cytosol | 3.5.4.2 | - | -
IMP:pyrophosphate phosphoribosyltransferase | PRPP + HYXN -> PPi + IMP | cytosol | 2.4.2.8 | - | -
Inosine 5'-monophosphate phosphohydrolase | H2O + IMP -> Phosphate + H+ + Inosine | cytosol | 3.1.3.5, 3.1.3.5 | - | -
Inosine ribohydrolase | H2O + Inosine <-> D-Ribose + HYXN | cytosol | 3.2.2.1, 3.2.2.2, 3.2.2.8 | - | -
Adenosine ribohydrolase | H2O + Adenosine <-> D-Ribose + Adenine | cytosol | 3.2.2.1, 3.2.2.7, 3.2.2.8 | - | -
Guanosine ribohydrolase | H2O + Guanosine <-> D-Ribose + Guanine | cytosol | 3.2.2.1, 3.2.2.8 | - | -
Xanthosine ribohydrolase | H2O + Xanthosine <-> D-Ribose + XAN | cytosol | 3.2.2.1, 3.2.2.8 | - | -
Xanthine:NAD+ oxidoreductase | H2O + NAD + HYXN <-> NADH + H+ + XAN | cytosol | 1.17.1.4, 1.1.1.204 | - | -
xanthine:NAD+ oxidoreductase | H2O + NAD + XAN -> NADH + H+ + Urate | cytosol | 1.17.1.4, 1.1.1.204 | - | -
XMP:pyrophosphate phosphoribosyltransferase | PRPP + XAN -> PPi + XMP | cytosol | 2.4.2.22, 2.4.2.8 | - | -
IMP:NAD+ oxidoreductase | H2O + NAD + IMP <-> NADH + H+ + XMP | cytosol | 1.1.1.205 | - | -
Xanthosine-5'-phosphate:ammonia ligase (AMP-forming) | ATP + NH3 + XMP <-> PPi + AMP + H+ + GMP | cytosol | 6.3.4.1, 6.3.5.2 | - | -
ATP:(d)GMP phosphotransferase | ATP + GMP <-> ADP + GDP | cytosol | 2.7.4.8 | - | -
Guanosine 5'-monophosphate phosphohydrolase | H2O + GMP -> Phosphate + H+ + Guanosine | cytosol | 3.1.3.5, 3.1.3.5 | - | -
guanosine:orthophosphate ribosyltransferase | Phosphate + H+ + Guanosine <-> Guanine + Ribose 1-phosphate | cytosol | 2.4.2.1, 2.4.2.15 | - | -
GMP:pyrophosphate phosphoribosyltransferase | PRPP + Guanine -> PPi + GMP | cytosol | 2.4.2.7, 2.4.2.8, 2.4.2.22 | - | -
Guanine aminohydrolase | H2O + H+ + Guanine -> NH3 + XAN | cytosol | 3.5.4.3 | - | -
Xanthosine:orthophosphate ribosyltransferase | Phosphate + H+ + Xanthosine <-> XAN + Ribose 1-phosphate | cytosol | 2.4.2.1 | - | -
Adenosine:orthophosphate ribosyltransferase | Phosphate + H+ + Adenosine <-> Adenine + Ribose 1-phosphate | cytosol | 2.4.2.1 | - | -
Deoxyadenosine:orthophosphate ribosyltransferase | Phosphate + H+ + Deoxyadenosine <-> Adenine + deoxyribose-1-phosphate | cytosol | 2.4.2.1, 2.4.2.4 | - | -
Deoxyguanosine:orthophosphate ribosyltransferase | Phosphate + H+ + Deoxyguanosine <-> Guanine + deoxyribose-1-phosphate | cytosol | 2.4.2.1, 2.4.2.4 | - | -
Deoxyinosine:orthophosphate ribosyltransferase | Phosphate + H+ + Deoxyinosine <-> HYXN + deoxyribose-1-phosphate | cytosol | 2.4.2.1, 2.4.2.4 | - | -
inosine:orthophosphate ribosyltransferase | Phosphate + H+ + Inosine <-> HYXN + Ribose 1-phosphate | cytosol | 2.4.2.1, 2.4.2.15 | - | -
Xanthosine-5'-phosphate:L-glutamine amido-ligase (AMP-forming) | H2O + ATP + L-Glutamine + XMP -> PPi + AMP + L-Glutamate + H+ + GMP | cytosol | 6.3.5.2 | - | -
Xanthosine 5'-phosphate phosphohydrolase | H2O + XMP -> Phosphate + H+ + Xanthosine | cytosol | 3.1.3.5, 3.1.3.5 | - | -
IMP 1,2-hydrolase (decyclizing) | H2O + IMP <-> FAICAR | cytosol | 3.5.4.10 | - | -
IMP:L-aspartate ligase (GDP-forming) | GTP + L-Aspartate + IMP <-> Phosphate + GDP + 2 H+ + Adenylosuccinate | cytosol | 6.3.4.4 | - | -
N6-(1,2-Dicarboxyethyl)AMP AMP-lyase | Adenylosuccinate <-> AMP + Fumarate | cytosol | 4.3.2.2 | - | -
1-(5'-Phosphoribosyl)-5-amino-4-(N-succinocarboxamide)-imidazole | SAICAR <-> Fumarate + AICAR | cytosol | 4.3.2.2 | - | -
10-Formyltetrahydrofolate:5'-phosphoribosyl-5-amino-4- | 10-Formyltetrahydrofolate + AICAR -> Tetrahydrofolate + FAICAR | cytosol | 2.1.2.3 | - | -
Adenosine 5'-monophosphate phosphohydrolase | H2O + AMP -> Phosphate + H+ + Adenosine | cytosol | 3.1.3.5, 3.1.3.5 | - | -
Guanosine 5'-triphosphate pyrophosphohydrolase | H2O + GTP -> PPi + GMP | cytosol | 3.6.1.8, 3.6.1.19 | - | -
ATP:GTP 3'-pyrophosphotransferase | ATP + GTP -> AMP + Guanosine 5'-triphosphate,3'-diphosphate | cytosol | 2.7.6.5 | - | -
Guanosine 3'-diphosphate 5'-triphosphate 5'-phosphohydrolase | H2O + Guanosine 5'-triphosphate,3'-diphosphate -> Phosphate + H+ + Guanosine 3',5'-bis(diphosphate) | cytosol | 3.6.1.11, 3.6.1.40 | - | -
GTP:pyruvate O2-phosphotransferase | GDP + Phosphoenolpyruvate -> Pyruvate + GTP | cytosol | 2.7.1.40 | - | -
3'-Phosphoadenylylsulfate nucleotidohydrolase | H2O + 3-phosphoadenylylsulfate -> Adenosine 3-5-bisphosphate + Sulfate + H+ | cytosol | 3.6.1.9, 3.6.2.2 | - | -
Inosine 5'-triphosphate pyrophosphohydrolase | H2O + ITP -> PPi + IMP | cytosol | 3.6.1.8, 3.6.1.19 | - | -
ADPribose ribophosphohydrolase | H2O + ADPribose -> AMP + ribose-5-phosphate | cytosol | 3.6.1.13 | - | -
5-Phosphoribosylamine:pyrophosphate phosphoribosyltransferase | H2O + L-Glutamine + PRPP -> PPi + L-Glutamate + 5-Phosphoribosylamine | cytosol | 2.4.2.14 | - | -
5-Phospho-D-ribosylamine:glycine ligase (ADP-forming) | ATP + Glycine + 5-Phosphoribosylamine -> ADP + Phosphate + H+ + GAR | cytosol | 6.3.4.13 | - | -
10-Formyltetrahydrofolate:5'-phosphoribosylglycinamide | 10-Formyltetrahydrofolate + GAR -> H+ + Tetrahydrofolate + N-Formyl-GAR | cytosol | 2.1.2.2 | - | -
5'-Phosphoribosylformylglycinamide:L-glutamine amido-ligase | H2O + ATP + L-Glutamine + N-Formyl-GAR -> ADP + Phosphate + L-Glutamate + H+ + 5'-Phosphoribosylformylglycinamidine | cytosol | 6.3.5.3 | - | -
2-(Formamido)-N1-(5-phosphoribosyl)acetamidine cyclo-ligase | ATP + 5'-Phosphoribosylformylglycinamidine <-> ADP + Phosphate + H+ + AIR | cytosol | 6.3.3.1 | - | -
allantoate amidinohydrolase (decarboxylating) | H2O + 2 H+ + Allantoate -> CO2 + NH3 + Ureidoglycine | cytosol | 3.5.3.9 | - | -
XTP pyrophosphohydrolase | H2O + XTP -> PPi + XMP | cytosol | 3.6.1.19 | - | -
2'-Deoxyinosine-5'-triphosphate pyrophosphohydrolase | H2O + dITP -> PPi + dIMP | cytosol | 3.6.1.19 | - | -
2',3'-Cyclic AMP 3'-nucleotidohydrolase | H2O + 2',3'-Cyclic AMP -> 3'-AMP | cytosol | 3.1.4.16 | - | -
3'-Adenosine monophosphate phosphohydrolase | H2O + 3'-AMP -> Phosphate + H+ + Adenosine | cytosol | 3.1.3.6 | - | -
1-(5-Phosphoribosyl)-5-amino-4-carboxyimidazole:L-aspartate ligase | ATP + L-Aspartate + 5'-Phosphoribosyl-4-carboxy-5-aminoimidazole -> ADP + Phosphate + 2 H+ + SAICAR | cytosol | 6.3.2.6 | - | -
2',3'-Cyclic GMP 3'-nucleotidohydrolase | H2O + 2',3'-Cyclic GMP -> Gp | cytosol | 3.1.4.16 | - | -
Guanosine 3'-phosphate phosphohydrolase | H2O + Gp -> Phosphate + H+ + Guanosine | cytosol | 3.1.3.6 | - | -
5-carboxyamino-1-(5-phospho-D-ribosyl)imidazole carboxymutase | 5'-Phosphoribosyl-4-carboxy-5-aminoimidazole -> H+ + 5-phosphoribosyl-5-carboxyaminoimidazole | cytosol | 5.4.99.18 | - | -
Ribonucleotide reductase: GDP | GDP + trdrd -> H2O + dGDP + trdox | cytosol | 1.17.4.1 | - | -
dATP:pyruvate O2-phosphotransferase | Phosphoenolpyruvate + dGDP -> Pyruvate + dGTP | cytosol | 2.7.1.40 | - | -
2'-Deoxyguanosine 5'-triphosphate pyrophosphohydrolase | H2O + dGTP -> PPi + dGMP | cytosol | 3.6.1.19 | - | -
2'-Deoxyguanosine 5'-monophosphate phosphohydrolase | H2O + dGMP -> Phosphate + H+ + Deoxyguanosine | cytosol | 3.1.3.5, 3.1.3.5 | - | -
dGTP triphosphohydrolase | H+ + Deoxyguanosine + Triphosphate -> H2O + dGTP | cytosol | 3.1.5.1 | - | -
ATP:(d)GMP phosphotransferase | ATP + dGMP <-> ADP + dGDP | cytosol | 2.7.4.12, 2.7.4.8 | - | -
Ribonucleotide reductase: GTP | GTP + trdrd -> H2O + dGTP + trdox | cytosol | 1.17.4.2 | - | -

Subsystem: Purine metabolism